Rectum.out.p_ctg.gfa.seq.fa.len.circular.fa.122 (ParkinsonLab/ChickenGIT_modeling): guanosine nucleotides degradation III
Organism: an organism or community that the file does not name
11 reactions and 2 genes.

1. Adenosine:phosphate alpha-D-ribosyltransferase (rxn01138_c0), EC 2.4.2.1
   Phosphate + Adenosine <-> Ribose 1-phosphate + Adenine  (cytosol)
   Genes: Rectum_out_p_ctg_gfa_seq_fa_len_circular_306242_305541
   KEGG R01561; MetaNetX MNXR103343

2. Deoxyadenosine:orthophosphate ribosyltransferase (rxn01859_c0), EC 2.4.2.1
   Phosphate + Deoxyadenosine <-> Adenine + deoxyribose-1-phosphate  (cytosol)
   Genes: Rectum_out_p_ctg_gfa_seq_fa_len_circular_306242_305541
   KEGG R02557; MetaNetX MNXR103344

3. Deoxyguanosine:orthophosphate ribosyltransferase (rxn01446_c0), EC 2.4.2.2, 2.4.2.4
   Phosphate + Deoxyguanosine <-> deoxyribose-1-phosphate + Guanine  (cytosol)
   Genes: Rectum_out_p_ctg_gfa_seq_fa_len_circular_1461317_1460079 or Rectum_out_p_ctg_gfa_seq_fa_len_circular_306242_305541
   KEGG R01969; MetaNetX MNXR103346

4. guanosine:phosphate alpha-D-ribosyltransferase (rxn01548_c0), EC 2.4.2.1
   Phosphate + Guanosine <-> Ribose 1-phosphate + Guanine  (cytosol)
   Genes: Rectum_out_p_ctg_gfa_seq_fa_len_circular_306242_305541
   KEGG R02147; MetaNetX MNXR103345

5. inosine:phosphate alpha-D-ribosyltransferase (rxn01358_c0), EC 2.4.2.1
   Phosphate + Inosine <-> Ribose 1-phosphate + HYXN  (cytosol)
   Genes: Rectum_out_p_ctg_gfa_seq_fa_len_circular_306242_305541
   KEGG R01863; MetaNetX MNXR103347

6. Deoxyinosine:orthophosphate ribosyltransferase (rxn01985_c0), EC 2.4.2.2, 2.4.2.4
   Phosphate + Deoxyinosine <-> deoxyribose-1-phosphate + HYXN  (cytosol)
   Genes: Rectum_out_p_ctg_gfa_seq_fa_len_circular_1461317_1460079 or Rectum_out_p_ctg_gfa_seq_fa_len_circular_306242_305541
   KEGG R02748; MetaNetX MNXR103348

7. deoxyuridine:orthophosphate 2-deoxy-D-ribosyltransferase (rxn01799_c0), EC 2.4.2.2, 2.4.2.4
   Phosphate + Deoxyuridine <-> Uracil + deoxyribose-1-phosphate  (cytosol)
   Genes: Rectum_out_p_ctg_gfa_seq_fa_len_circular_1461317_1460079 or Rectum_out_p_ctg_gfa_seq_fa_len_circular_306242_305541
   KEGG R02484; MetaNetX MNXR97818

8. purine-nucleoside:phosphate ribosyltransferase (rxn01684_c0), EC 2.4.2.1
   Phosphate + Nebularine <-> Ribose 1-phosphate + Purine  (cytosol)
   Genes: Rectum_out_p_ctg_gfa_seq_fa_len_circular_306242_305541
   KEGG R08368; MetaNetX MNXR103350

9. N-Ribosylnicotinamide:orthophosphate ribosyltransferase (rxn01646_c0), EC 2.4.2.1
   Phosphate + N-Ribosylnicotinamide -> H+ + Ribose 1-phosphate + Nicotinamide  (cytosol)
   Genes: Rectum_out_p_ctg_gfa_seq_fa_len_circular_306242_305541
   KEGG R02294; MetaNetX MNXR103048

10. Nicotinate D-ribonucleoside:orthophosphate ribosyltransferase (rxn01647_c0), EC 2.4.2.1
   Phosphate + Nicotinate D-ribonucleoside -> H+ + Ribose 1-phosphate + Niacin  (cytosol)
   Genes: Rectum_out_p_ctg_gfa_seq_fa_len_circular_306242_305541
   KEGG R02295; MetaNetX MNXR102011

11. Xanthosine:orthophosphate ribosyltransferase (rxn01649_c0), EC 2.4.2.1
   Phosphate + Xanthosine -> Ribose 1-phosphate + XAN  (cytosol)
   Genes: Rectum_out_p_ctg_gfa_seq_fa_len_circular_306242_305541
   KEGG R02297; MetaNetX MNXR103349